One subsystem of KBase model GCF_000565215.1, a genome-scale metabolic model of Spiroplasma sabaudiense Ar-1343: 10 reactions and 6 genes.
The model file names no subsystems; reactions are grouped by the subsystem or pathway that their identifiers have in BiGG, VMH, KEGG or MetaCyc, so a group may be only a fragment of its pathway.

1. N-Ribosylnicotinamide:orthophosphate ribosyltransferase, EC 2.4.2.1
   Phosphate + N-Ribosylnicotinamide ⇌ H+ + Nicotinamide + Ribose 1-phosphate  (cytosol)
   Genes: SSABA_RS00425

2. Nicotinamide amidohydrolase, EC 3.5.1.19, 3.5.1.4
   H2O + Nicotinamide → NH3 + Niacin  (cytosol)
   Genes: SSABA_RS02665

3. Nicotinate D-ribonucleoside:orthophosphate ribosyltransferase, EC 2.4.2.1
   Phosphate + Nicotinate D-ribonucleoside ⇌ H+ + Niacin + Ribose 1-phosphate  (cytosol)
   Genes: SSABA_RS00425

4. Nicotinate D-ribonucleotide:diphosphate phosphoribosyltransferase, EC 2.4.2.11
   PPi + Nicotinate ribonucleotide ⇌ PRPP + Niacin  (cytosol)
   Genes: SSABA_RS03640

5. Nicotinate-nucleotide:pyrophosphate phosphoribosyltransferase (carboxylating), EC 2.4.2.19
   H+ + PRPP + Quinolinate → CO2 + PPi + Nicotinate ribonucleotide  (cytosol)

6. ATP:nicotinamide-nucleotide adenylyltransferase, EC 2.7.7.1, 2.7.7.18
   ATP + Nicotinate ribonucleotide ⇌ PPi + Deamido-NAD  (cytosol)
   Genes: SSABA_RS02865

7. deamido-NAD+:ammonia ligase (AMP-forming), EC 6.3.1.5, 6.3.5.1
   ATP + NH3 + Deamido-NAD → NAD + PPi + AMP + 2 H+  (cytosol)
   Genes: SSABA_RS01490

8. ATP:NAD+ 2'-phosphotransferase, EC 2.7.1.23
   ATP + NAD ⇌ NADP + ADP + H+  (cytosol)
   Genes: SSABA_RS04125

9. L-aspartate:oxygen oxidoreductase, EC 1.4.3.16
   O2 + L-Aspartate → H2O2 + H+ + Iminoaspartate  (cytosol)

10. glycerone phosphate:iminosuccinate alkyltransferase (cyclizing), EC 2.5.1.72
   Glycerone-phosphate + Iminoaspartate → 2 H2O + Phosphate + Quinolinate  (cytosol)

Subsystem: Nicotinate and nicotinamide metabolism